Pathway: Base excision repair - Pseudarthrobacter sp. Fe7
KEGG pathway psfe03410
Organism: Pseudarthrobacter sp. Fe7 (Prokaryotes > Bacteria > Actinomycetota > Pseudarthrobacter)
Genes are placed on KEGG's reference pathway by orthology. The organism may not use every step.
Only part of this genome's gene assignments is listed here.
Class: Genetic Information Processing > Replication and repair

[Genes]
  NG819_17345: DNA-3-methyladenine glycosylase [K03652; EC 3.2.2.21]
  NG819_17170: Fpg/Nei family DNA glycosylase [K10563; EC 3.2.2.23, 4.2.99.18]
  nth (NG819_06725): endonuclease III [K10773; EC 3.2.2.-, 4.2.99.18]
